One subsystem of azospira_genomic (mishakula-group/community_sampling), a genome-scale metabolic model of an organism or community that the file does not name: 3 reactions and 3 genes.
The model file names no subsystems; reactions are grouped by the subsystem or pathway that their identifiers have in BiGG, VMH, KEGG or MetaCyc, so a group may be only a fragment of its pathway.

1. ATP:sulfate adenylyltransferase, EC 2.7.7.4
   ATP0 [oryzae_c] + Sulfate0 [oryzae_c] + 0.01 oryzae_SADT_oryzae_c upper bound [fraction_reaction] <=> PPi0 [oryzae_c] + APS0 [oryzae_c] + 0.01 oryzae_SADT_oryzae_c lower bound [fraction_reaction]
   Genes: oryzae_NC_016616_1_2092591_2091362 and oryzae_NC_016616_1_2093547_2092615

2. hydrogen-sulfide:NADP+ oxidoreductase, EC 1.8.2.2
   3 H+0 [oryzae_c] + 3 NADPH0 [oryzae_c] + Sulfite0 [oryzae_c] + 0.01 oryzae_SULR_oryzae_c lower bound [fraction_reaction] => 3 H2O0 [oryzae_c] + 3 NADP0 [oryzae_c] + H2S0 [oryzae_c]
   Genes: oryzae_NC_016616_1_2210524_2211303

3. Hydrogen selenide:NADP+ oxidoreductase, EC 1.8.1.2
   3 H2O0 [oryzae_c] + 4 NADP0 [oryzae_c] + Selenide0 [oryzae_c] + 0.01 oryzae_rxn02570_oryzae_c0_oryzae_c upper bound [fraction_reaction] <=> 2 H+0 [oryzae_c] + 4 NADPH0 [oryzae_c] + Selenite0 [oryzae_c] + 0.01 oryzae_rxn02570_oryzae_c0_oryzae_c lower bound [fraction_reaction]

Subsystem: SO4ASSIM-PWY2